Glycerolipid metabolism in Klebsiella oxytoca (strain ATCC 8724 / DSM 4798 / JCM 20051 / NBRC 3318 / NRRL B-199 / KCTC 1686)
Subsystem of Path2Models BMID000000141743, a genome-scale metabolic model of Klebsiella oxytoca (strain ATCC 8724 / DSM 4798 / JCM 20051 / NBRC 3318 / NRRL B-199 / KCTC 1686). It holds 13 reactions and 31 genes.
The model assigns no subsystems; reactions are grouped by the KEGG pathway of their KEGG reaction, so a group may be only a fragment of its pathway. Arrows are two-way because the pipeline did not curate directions.

reaction | equation | compartment | EC | gene rule | PMID
MNXR2756_i: ATP:(R)-glycerate 3-phosphotransferase | H(+) + 3-phospho-D-glycerate + ADP <=> D-glycerate + ATP | intracellular | 2.7.1.31 | KOX_01170 or KOX_03460 or MetaCyc_GH6O_241_MONOMER or MetaCyc_GH6O_415_MONOMER or MetaCyc_GH6O_699_MONOMER | -
MNXR2740_i: D-Glyceraldehyde:NAD+ oxidoreductase | H2O + D-glyceraldehyde + NAD(+) <=> 2 H(+) + NADH(2-) + D-glycerate | intracellular | 1.2.1.3 | KOX_00375 | -
MNXR2755_i: glycerol:NAD+ 2-oxidoreductase | H(+) + NADH(2-) + glycerone <=> NAD(+) + alditol | intracellular | 1.1.1.1, 1.1.1.14, 1.1.1.287, 1.1.1.6, 1.1.99.22 | KOX_03160 or KOX_07340 or KOX_27465 or MetaCyc_GH6O_1479_MONOMER or MetaCyc_GH6O_5562_MONOMER | -
MNXR2771_i: ATP:glycerol 3-phosphotransferase | H(+) + sn-glycerol 3-phosphate(2-) + ADP <=> ATP + alditol | intracellular | 2.7.1.30 | KOX_06075 or KOX_13865 or MetaCyc_GH6O_1225_MONOMER | -
MNXR6857_i: glycerol:NADP+ 2-oxidoreductase (glycerone-forming) | H(+) + glycerone + NADPH <=> NADP(+) + alditol | intracellular | 1.1.1.-, 1.1.1.156 | KOX_03160 or KOX_07340 or KOX_27465 | -
MNXR2452_i: sn-glycerol-3-phosphate phosphohydrolase | H2O + sn-glycerol 3-phosphate(2-) <=> alditol + phosphate | intracellular | 3.1.3.21 | KOX_06075 or KOX_13865 | -
MNXR1537_i: ATP:glycerone phosphotransferase | H(+) + ADP + glycerone phosphate <=> ATP + glycerone | intracellular | 2.7.1.29 | KOX_03170 or KOX_03175 or MetaCyc_GH6O_643_MONOMER or MetaCyc_GH6O_644_MONOMER or MetaCyc_GH6O_645_MONOMER | -
MNXR36039_i: Digalactosyl-diacylglycerol galactohydrolase | 3-[alpha-D-galactosyl-(1->6)-beta-D-galactosyl]-1,2-diacyl-sn-glycerol + H2O <=> D-galactopyranose + 1,2-diacyl-3-beta-D-galactosyl-sn-glycerol | intracellular | 3.2.1.22 | KOX_07045 or KOX_16445 | -
MNXR7806_i: acyl-CoA:1-acyl-sn-glycerol-3-phosphate 2-O-acyltransferase | a 1,2-diacylglycerol-3-phosphate + CoA <=> 1-acyl-sn-glycerol 3-phosphate + acyl-CoA | intracellular | 2.3.1.51 | KOX_02915 or MetaCyc_GH6O_591_MONOMER | -
MNXR6027_i: acyl-CoA:sn-glycerol-3-phosphate 1-O-acyltransferase | CoA + 1-acyl-sn-glycerol 3-phosphate <=> acyl-CoA + sn-glycerol 3-phosphate(2-) | intracellular | 2.3.1.15 | KOX_03075 or KOX_08250 or KOX_17275 or MetaCyc_GH6O_623_MONOMER or MetaCyc_GH6O_1683_MONOMER | -
MNXR59776_i: Phosphatidylglycerol:membrane-derived-oligosaccharide-D-glucose glycerophosphotransferase | Diglucosyl-diacylglycerol + sn-glycerol 3-phosphate(2-) <=> Glycerophosphoglycoglycerolipid + 1,2-diacyl-sn-glycerol | intracellular | 2.7.8.20 | KOX_10175 | -
MNXR1417_i: ATP:1,2-diacylglycerol 3-phosphotransferase | H(+) + a 1,2-diacylglycerol-3-phosphate + ADP <=> ATP + 1,2-diacyl-sn-glycerol | intracellular | 2.7.1.107 | KOX_08255 or MetaCyc_GH6O_1684_MONOMER | -
MNXR4097_i: 1,2-diacyl-sn-glycerol 3-phosphate phosphohydrolase | 1,2-diacyl-sn-glycerol + phosphate <=> a 1,2-diacylglycerol-3-phosphate + H2O | intracellular | 3.1.3.4, 3.1.3.81 | KOX_08255 | -